Model Exported from COBRA Toolbox (emilpaulitz/PCM): lysine synthesis
Organism: Arabidopsis thaliana
3 reactions and 4 genes.

1. Tetrahydrodipicolinate synthase, EC 4.3.3.7
   Pyruvate + Aspartate 4-semialdehyde => H2O, water + H+, proton + (2S,4S)-4-Hydroxy-2,3,4,5-tetrahydrodipicolinate  (chloroplast)
   Genes: LOC11430086

2. DAP aminotransferase, EC 2.6.1.83
   H2O, water + Glutamate + H+, proton + 2,3,4,5-Tetrahydrodipicolinate => alpha-Ketoglutarate, 2-Oxoglutarate + Diaminopimelate  (chloroplast)
   Genes: LOC11416415 or lcl_NC_053045.1_prot_XP_003608321.1_4134

3. DAP decarboxylase, EC 4.1.1.20
   H+, proton + meso-Diaminopimelate => CO2, carbon dioxide + Lysine  (chloroplast)
   Genes: LOC11429414

Genes: LOC11430086, LOC11416415, lcl_NC_053045.1_prot_XP_003608321.1_4134, LOC11429414